A KEGG organism pathway
Organism: Rickettsia prowazekii NMRC Madrid E (Prokaryotes > Bacteria > Alphaproteobacteria > Rickettsia)
The steps and any description are KEGG's general ones. This genome's genes are matched to them by orthology.

[Reactions]
- N-Acetyl-alpha-D-glucosamine 1-phosphate => UDP-N-acetyl-alpha-D-glucosamine. UTP + N-Acetyl-alpha-D-glucosamine 1-phosphate <=> Diphosphate + UDP-N-acetyl-alpha-D-glucosamine (R00416, EC 2.7.7.23). Catalysed by UDP-N-acetylglucosamine pyrophosphorylase: H374_6160.
- UDP-N-acetyl-alpha-D-glucosamine => UDP-N-acetyl-3-(1-carboxyvinyl)-D-glucosamine. Phosphoenolpyruvate + UDP-N-acetyl-alpha-D-glucosamine <=> UDP-N-acetyl-3-(1-carboxyvinyl)-D-glucosamine + Orthophosphate (R00660, EC 2.5.1.7). Catalysed by UDP-N-acetylglucosamine 1-carboxyvinyltransferase: H374_4820.
- UDP-N-acetyl-3-(1-carboxyvinyl)-D-glucosamine => UDP-N-acetylmuramate. UDP-N-acetylmuramate + NAD+ <=> UDP-N-acetyl-3-(1-carboxyvinyl)-D-glucosamine + NADH + H+ (R03191, EC 1.3.1.98). Catalysed by UDP-N-acetylmuramate dehydrogenase: H374_8430.
- UDP-N-acetyl-3-(1-carboxyvinyl)-D-glucosamine => UDP-N-acetylmuramate. UDP-N-acetylmuramate + NADP+ <=> UDP-N-acetyl-3-(1-carboxyvinyl)-D-glucosamine + NADPH + H+ (R03192, EC 1.3.1.98). Catalysed by UDP-N-acetylmuramate dehydrogenase: H374_8430.
- UDP-glucose => UDP-glucuronate. UDP-glucose + H2O + 2 NAD+ <=> UDP-glucuronate + 2 NADH + 2 H+ (R00286, EC 1.1.1.22). Catalysed by UDPglucose 6-dehydrogenase: H374_2670.
- D-Mannose 6-phosphate <=> D-Mannose 1-phosphate (R01818, EC 5.4.2.8). Catalysed by phosphomannomutase: H374_5590.
- UDP-glucose <=> UDP-alpha-D-galactose (R00291, EC 5.1.3.2). Catalysed by UDP-glucose 4-epimerase: H374_7420.
- UDP-N-acetyl-alpha-D-glucosamine <=> UDP-N-acetyl-D-mannosamine (R00420, EC 5.1.3.14). Catalysed by UDP-N-acetylglucosamine 2-epimerase (non-hydrolysing): H374_7410.

The pathway described above: Amino sugar and nucleotide sugar metabolism - Rickettsia prowazekii NMRC Madrid E
KEGG pathway rpn00520
Class: Metabolism > Glycan biosynthesis and metabolism
